One subsystem of Path2Models BMID000000142217, a genome-scale metabolic model of Bifidobacterium animalis subsp. animalis (strain ATCC 25527 / DSM 20104 / JCM 1190 / R101-8): 1 reaction and 1 gene.
The model assigns no subsystems; reactions are grouped by the KEGG pathway of their KEGG reaction, so a group may be only a fragment of its pathway. Arrows are two-way because the pipeline did not curate directions.

1. Succinyl-CoA:L-homoserine O-succinyltransferase, EC 2.3.1.46
   CoA + O-succinyl-L-homoserinate(1-) <-> L-homoserine zwitterion + succinyl-CoA(5-)  (intracellular)
   Genes: BANAN_06995

Subsystem: Sulfur metabolism